Propanoate metabolism in Pseudomonas oleovorans MOIL14HWK12
Subsystem of AGORA 1.03 Pseudomonas oleovorans MOIL14HWK12, a genome-scale metabolic model of Pseudomonas oleovorans MOIL14HWK12. It holds 11 reactions and 17 genes.

1. 2-Hydroxybutyrate:NAD+ Oxidoreductase (2HBO), EC 1.1.1.27
   2-Hydroxybutyrate + NAD+ ⇌ 2-Oxobutanoate + H+ + NADH  (cytosol)
   Genes: g.206609.CDS.2449

2. Acetoacetyl Coenzyme A:Acetate Coa-Transferase (AACOAT), EC 6.2.1.16
   acetoacetate + ATP + CoA → Acetoacetyl-CoA + AMP + Diphosphate  (cytosol)
   Genes: unknown gene and (g.206609.CDS.4194 or g.206609.CDS.376 or g.206609.CDS.1529 or g.206609.CDS.958)

3. Acetate Coenzyme A Ligase (ADP-Forming) (ACCOAL), EC 6.2.1.13
   ATP + CoA + propionate → ADP + phosphate + Propanoyl-CoA  (cytosol)
   Genes: unknown gene and (g.206609.CDS.4320 or g.206609.CDS.1310 or g.206609.CDS.4371)

4. 2-Methylcitrate Synthase (MCITS), EC 2.3.3.5
   H2O + Oxaloacetate + Propanoyl-CoA → 2-methylcitrate(3-) + CoA + H+  (cytosol)
   Genes: g.206609.CDS.220

5. 2-methylcitrate dehydratase (MCITD), EC 4.2.1.79
   2-methylcitrate(3-) → (Z)-but-2-ene-1,2,3-tricarboxylate + H2O  (cytosol)
   Genes: g.206609.CDS.100 or g.206609.CDS.3204

6. 2-Methylisocitrate Dehydratase (MICITDr), EC 4.2.1.99
   (Z)-but-2-ene-1,2,3-tricarboxylate + H2O ⇌ (2S,3R)-3-hydroxybutane-1,2,3-tricarboxylate  (cytosol)
   Genes: g.206609.CDS.1344

7. methylisocitrate lyase (MCITL2), EC 4.1.3.30
   (2S,3R)-3-hydroxybutane-1,2,3-tricarboxylate ⇌ pyruvate + Succinate  (cytosol)
   Genes: g.206609.CDS.410

8. Malonyl CoA pyruvate carboxytransferase (MALCOAPYRCT)
   Malonyl-CoA + pyruvate ⇌ Acetyl-CoA + Oxaloacetate  (cytosol)
   Genes: g.206609.CDS.3026

9. S 2 Methyl 3 oxopropanoyl CoA pyruvate carboxyltransferase (PYRCT)
   (S)-methylmalonyl-CoA(5-) + pyruvate ⇌ Oxaloacetate + Propanoyl-CoA  (cytosol)
   Genes: g.206609.CDS.3026

10. methylmalonyl-CoA epimerase (MME), EC 5.1.99.1
   (R)-methylmalonyl-CoA(5-) ⇌ (S)-methylmalonyl-CoA(5-)  (cytosol)
   Genes: g.206609.CDS.1823

11. 3-Oxopropanoate:NADP+ oxidoreductase (decarboxylating, CoA-acetylating) (MMSAD5)
   CoA + 3-oxopropanoate + NADP+ ⇌ H+ + Malonyl-CoA + NADPH  (cytosol)
   Genes: g.206609.CDS.1234 or g.206609.CDS.1327